myb71_corrected (jotech/gapseq): Histidine metabolism
Organism: an organism or community that the file does not name
19 reactions and 32 genes.
The model file names no subsystems; reactions are grouped by the subsystem or pathway that their identifiers have in BiGG, VMH, KEGG or MetaCyc, so a group may be only a fragment of its pathway.

reaction | equation | compartment | EC | gene rule | PMID
5-Amino-2-oxopentanoate:2-oxoglutarate aminotransferase | 2-Oxoglutarate + L-histidinol-phosphate <=> L-Glutamate + imidazole acetol-phosphate | cytosol_0 | 2.6.1.9 | ((fig|6666666.289771.peg.5260) or (fig|6666666.289771.peg.2597) or (fig|6666666.289771.peg.738)) and ((fig|6666666.289771.peg.738) or (fig|6666666.289771.peg.2597)) | -
Imidazole-glycerol-3-phosphate synthase | L-Glutamate + 2 H+ + D-erythro-imidazol-glycerol-phosphate + AICAR <=> L-Glutamine + phosphoribulosylformimino-AICAR-phosphate | cytosol_0 | 2.4.2.-, 4.1.3.-, 4.3.2.10 | (fig|6666666.289771.peg.2797) and unknown gene | -
N 5 Phospho D ribosylformimino 5 amino 1 5 phospho D ribosyl 4 imidazolecarboxamide ketol isomerase | H+ + phosphoribosylformiminoaicar-phosphate <=> phosphoribulosylformimino-AICAR-phosphate | cytosol_0 | 5.3.1.16 | fig|6666666.289771.peg.2798 | -
5-Formiminotetrahydrofolate:L-glutamate N-formiminotransferase | L-Glutamate + 5-Formiminotetrahydrofolate <=> Tetrahydrofolate + N-Formimino-L-glutamate | cytosol_0 | 2.1.2.5 | fig|6666666.289771.peg.2187 | -
N-Formimino-L-glutamate iminohydrolase | H2O + N-Formimino-L-glutamate <=> NH3 + N-Formyl-L-glutamate | cytosol_0 | 3.5.3.13 | fig|6666666.289771.peg.2088 | -
N-Formyl-L-glutamate amidohydrolase | H2O + N-Formyl-L-glutamate => L-Glutamate + Formate | cytosol_0 | 3.5.1.68 | (fig|6666666.289771.peg.2091) or (fig|6666666.289771.peg.3495) | -
N-Formyl-L-aspartate amidohydrolase | H2O + N-Formyl-L-aspartate <=> L-Aspartate + Formate | cytosol_0 | 3.5.1.15, 3.5.1.8 | fig|6666666.289771.peg.1885 | -
N-Formimino-L-glutamate formiminohydrolase | H2O + N-Formimino-L-glutamate => L-Glutamate + Formamide | cytosol_0 | 3.5.3.8 | fig|6666666.289771.peg.2491 | -
1 5 phospho D ribosyl ATP diphosphate phospho alpha D ribosyl transferase | ATP + PRPP => PPi + H+ + Phosphoribosyl-ATP | cytosol_0 | 2.4.2.17 | unknown gene and (fig|6666666.289771.peg.4736) | -
Phosphoribosyl-ATP pyrophosphohydrolase | H2O + Phosphoribosyl-ATP => PPi + 2 H+ + Phosphoribosyl-AMP | cytosol_0 | 3.6.1.31 | (fig|6666666.289771.peg.1421) and (fig|6666666.289771.peg.2800) | -
1-(5-phospho-D-ribosyl)-AMP 1,6-hydrolase | H2O + Phosphoribosyl-AMP <=> phosphoribosylformiminoaicar-phosphate | cytosol_0 | 3.5.4.19 | ((fig|6666666.289771.peg.2800) and (fig|6666666.289771.peg.1421)) or (fig|6666666.289771.peg.4860) | -
L-Histidinol-phosphate phosphohydrolase | H2O + L-histidinol-phosphate => Phosphate + L-Histidinol | cytosol_0 | 3.1.3.15 | fig|6666666.289771.peg.3496 | -
L-Histidinol:NAD+ oxidoreductase | NAD + L-Histidinol <=> NADH + H+ + L-Histidinal | cytosol_0 | 1.1.1.23 | ((fig|6666666.289771.peg.4300) or (fig|6666666.289771.peg.281)) or ((fig|6666666.289771.peg.281) or (fig|6666666.289771.peg.4300)) | -
L-Histidinal:NAD+ oxidoreductase | H2O + NAD + L-Histidinal <=> NADH + 2 H+ + L-Histidine | cytosol_0 | 1.1.1.23 | ((fig|6666666.289771.peg.281) or (fig|6666666.289771.peg.4300)) or ((fig|6666666.289771.peg.4300) or (fig|6666666.289771.peg.281)) | -
L histidine ammonia lyase urocanate forming | L-Histidine => NH3 + Urocanate | cytosol_0 | 4.3.1.3 | fig|6666666.289771.peg.2090 | -
4,5-Dihydro-4-oxo-5-imidazolepropanoate hydro-lyase | H2O + Urocanate => H+ + 4-Imidazolone-5-propanoate | cytosol_0 | 4.2.1.49 | (fig|6666666.289771.peg.2092) or (fig|6666666.289771.peg.5438) | -
4-imidazolone-5-propanoate amidohydrolase | H2O + H+ + 4-Imidazolone-5-propanoate => N-Formimino-L-glutamate | cytosol_0 | 3.5.2.7 | (fig|6666666.289771.peg.2089) or (fig|6666666.289771.peg.2052) | -
Imidazole acetaldehyde:NAD+ oxidoreductase | H2O + NAD + Imidazole acetaldehyde <=> NADH + 2 H+ + 4-Imidazoleacetate | cytosol_0 | 1.2.1.3 | (fig|6666666.289771.peg.3208) or (fig|6666666.289771.peg.5157) or (fig|6666666.289771.peg.2214) or (fig|6666666.289771.peg.271) or (fig|6666666.289771.peg.4930) or (fig|6666666.289771.peg.223) or (fig|6666666.289771.peg.2267) | -
D-erythro-1-(Imidazol-4-yl)glycerol 3-phosphate hydro-lyase | D-erythro-imidazol-glycerol-phosphate => H2O + imidazole acetol-phosphate | cytosol_0 | 4.2.1.19 | (fig|6666666.289771.peg.2795) or (fig|6666666.289771.peg.1457) | -